One subsystem of Genome-scale model of Yarrowia lipolytica W29 (Wheeldon-Lab/iyali26_gem), a genome-scale metabolic model of Yarrowia lipolytica: 13 reactions and 14 genes.

reaction | equation | compartment | EC | gene rule | PMID
porphobilinogen synthase | 2 5-aminolevulinate -> H+_p+1 + 2 H2O + porphobilinogen | cytoplasm | 4.2.1.24 | YALI1_F27686g [YALI1F27686g] | -
coproporphyrinogen oxidase (O2 required) | 6 H+_p+1 + oxygen + coproporphyrinogen III -> 2 H2O + 2 carbon dioxide + protoporphyrinogen | cytoplasm | 1.3.3.3 | YALI1_E35410g [YALI1E35410g] | -
sirohydrochlorin dehydrogenase | NAD + precorrin-2 + 6 H+_p+1 -> NADH + sirohydrochlorin | cytoplasm | 1.3.1.76 | YALI1_E14153g [YALI1E14153g] | -
sirohydrochlorin ferrochetalase | sirohydrochlorin + iron_Fe -> 3 H+_p+1 + siroheme | cytoplasm | 4.99.1.4 | YALI1_E14153g [YALI1E14153g] | -
uroporphyrinogen-III synthase | preuroporphyrinogen + 8 H+_p+1 -> H2O + uroporphyrinogen III | cytoplasm | 4.2.1.75 | YALI1_F13039g [YALI1F13039g] | -
uroporphyrinogen decarboxylase (uroporphyrinogen III) | uroporphyrinogen III -> 4 carbon dioxide + coproporphyrinogen III | cytoplasm | 4.1.1.37 | YALI1_C02391g [YALI1C02391g] | -
uroporphyrinogen methyltransferase | 2 S-adenosyl-L-methionine + uroporphyrinogen III -> 8 H+_p+1 + 2 S-adenosyl-L-homocysteine + precorrin-2 | cytoplasm | 2.1.1.107 | COBRAProtein660 [YALI1A01602g] | -
hydroxymethylbilane synthase | H2O + 4 porphobilinogen -> 4 ammonium + preuroporphyrinogen + 8 H+_p+1 | cytoplasm | 2.5.1.61 | YALI1_F34051g [YALI1F34051g] | -
protoporphyrinogen oxidase | 3 oxygen + 2 protoporphyrinogen -> 6 H2O + 2 protoporphyrin | mitochondria | 1.3.3.4 | YALI1_D30196g [YALI1D30196g] | -
ferrochelatase | iron_Fe + protoporphyrin -> 2 H+_p+1 + ferroheme b | mitochondria | 4.99.1.1 | YALI1_F25924g [YALI1F25924g] | -
5-aminolevulinate synthase | H+_p+1 + L-glycine + succinyl-CoA -> carbon dioxide + coenzyme A + 5-aminolevulinate | mitochondria | 2.3.1.37 | YALI1_C07816g [YALI1C07816g] | -
Heme O synthase | H2O + ferroheme b + farnesyl diphosphate + 5 H+_p+1 -> diphosphate + heme o | mitochondria | 2.5.1.- | YALI1_F31135g [YALI1F31135g] | -
heme O monooxygenase | NADH + oxygen + heme o -> H2O + NAD + heme a + 2 H+_p+1 | mitochondria | - | YALI1_B19490g [YALI1B19490g] and YALI1_F32002g [YALI1F32002g] and YALI1_B03314g [YALI1B03314g] | -

Genes: YALI1_C07816g, YALI1_E35410g, YALI1_F25924g, YALI1_B19490g, YALI1_F32002g, YALI1_B03314g, YALI1_F31135g, YALI1_F34051g, YALI1_F27686g, YALI1_D30196g, YALI1_E14153g, YALI1_C02391g, COBRAProtein660, YALI1_F13039g

Subsystem: Porphyrin and chlorophyll metabolism